Cardiolipin Biosynthesis CL(14:1(9Z)/18:1(11Z)/20:4(5Z,8Z,11Z,14Z)/22:1(13Z)) (SMP0097537, PW098560)

Organism: Drosophila melanogaster
Category: Metabolite Pathway / Metabolic

Reactions:
1. NADH + Dihydroxyacetone phosphate + Hydrogen Ion => NAD + Glycerol 3-phosphate; catalyst: Glycerol-3-phosphate dehydrogenase [NAD(+)], cytoplasmic (Gpdh)
2. Myristoleoyl-CoA + Glycerol 3-phosphate => Coenzyme A + LPA(14:1(9Z)/0:0); catalyst: BcDNA.GH07066 (mino)
3. LPA(14:1(9Z)/0:0) + cis-Vaccenoyl-CoA => Coenzyme A + PA(14:1(9Z)/18:1(11Z)); catalyst: 1-acyl-sn-glycerol-3-phosphate acyltransferase (Agpat1)
4. Transport: PA(14:1(9Z)/18:1(11Z)) [Mitochondrial Outer Membrane] => PA(14:1(9Z)/18:1(11Z)) [Mitochondrial Inner Membrane]
5. Cytidine triphosphate + PA(14:1(9Z)/18:1(11Z)) => CDP-DG(14:1(9Z)/18:1(11Z)) + Pyrophosphate; catalyst: Phosphatidate cytidylyltransferase (CdsA-RA); EC 2.7.7.41
6. CDP-DG(14:1(9Z)/18:1(11Z)) + Glycerol 3-phosphate => Cytidine monophosphate + PGP(14:1(9Z)/18:1(11Z)); catalyst: CDP-diacylglycerol--glycerol-3-phosphate 3-phosphatidyltransferase (PL D); EC 2.7.8.5
7. PGP(14:1(9Z)/18:1(11Z)) + Water => PG(14:1(9Z)/18:1(11Z)) + Phosphate; catalyst: Phosphatidylglycerophosphatase and protein-tyrosine phosphatase 1 (PTPMT1)
8. PG(14:1(9Z)/18:1(11Z)) + CDP-DG(20:4(5Z,8Z,11Z,14Z)/22:1(13Z)) => Cytidine monophosphate + CL(14:1(9Z)/18:1(11Z)/20:4(5Z,8Z,11Z,14Z)/22:1(13Z)); catalyst: Probable cardiolipin synthase (CMP-forming) (CLS)

Linked pathways:
Glycolysis via Dihydroxyacetone phosphate

Proteins:
Phosphatidate cytidylyltransferase (CdsA-RA, B6IDT4); BcDNA.GH07066 (mino, Q9Y137); 1-acyl-sn-glycerol-3-phosphate acyltransferase (Agpat1, Q9VYJ4); Glycerol-3-phosphate dehydrogenase [NAD(+)], cytoplasmic (Gpdh, Q9VML0); CDP-diacylglycerol--glycerol-3-phosphate 3-phosphatidyltransferase (PL D, Q9VE36); Phosphatidylglycerophosphatase and protein-tyrosine phosphatase 1 (PTPMT1, Q9VCI6); Probable cardiolipin synthase (CMP-forming) (CLS, Q9VBN4)

Metabolites:
CDP-DG(14:1(9Z)/18:1(11Z)); CDP-DG(20:4(5Z,8Z,11Z,14Z)/22:1(13Z)); CL(14:1(9Z)/18:1(11Z)/20:4(5Z,8Z,11Z,14Z)/22:1(13Z)); Coenzyme A; Cytidine monophosphate; Cytidine triphosphate; Dihydroxyacetone phosphate; Glycerol 3-phosphate; Hydrogen Ion; LPA(14:1(9Z)/0:0); Myristoleoyl-CoA; NAD; NADH; PA(14:1(9Z)/18:1(11Z)); PG(14:1(9Z)/18:1(11Z)); PGP(14:1(9Z)/18:1(11Z)); Phosphate; Pyrophosphate; Water; cis-Vaccenoyl-CoA

Summary:
Cardiolipin (CL) is an important component of the inner mitochondrial membrane where it constitutes about 20% of the total lipid composition. It is essential for the optimal function of numerous enzymes that are involved in mitochondrial energy metabolism (Wikipedia). Cardiolipin biosynthesis occurs mainly in the mitochondria, but there also exists an alternative synthesis route for CDP-diacylglycerol that takes place in the endoplasmic reticulum. This second route may supplement this pathway. All membrane-localized enzymes are coloured dark green in the image. First, dihydroxyacetone phosphate (or glycerone phosphate) from glycolysis is used by the cytosolic enzyme glycerol-3-phosphate dehydrogenase [NAD(+)] to synthesize sn-glycerol 3-phosphate. Second, the mitochondrial outer membrane enzyme glycerol-3-phosphate acyltransferase esterifies an acyl-group to the sn-1 position of sn-glycerol 3-phosphate to form 1-acyl-sn-glycerol 3-phosphate (lysophosphatidic acid or LPA). Third, the enzyme 1-acyl-sn-glycerol-3-phosphate acyltransferase converts LPA into phosphatidic acid (PA or 1,2-diacyl-sn-glycerol 3-phosphate) by esterifying an acyl-group to the sn-2 position of the glycerol backbone. PA is then transferred to the inner mitochondrial membrane to continue cardiolipin synthesis. Fourth, magnesium-dependent phosphatidate cytidylyltransferase catalyzes the conversion of PA into CDP-diacylglycerol. Fifth, CDP-diacylglycerol--glycerol-3-phosphate 3-phosphatidyltransferase synthesizes phosphatidylglycerophosphate (PGP). Sixth, phosphatidylglycerophosphatase and protein-tyrosine phosphatase dephosphorylates PGP to form phosphatidylglycerol (PG). Last, cardiolipin synthase catalyzes the synthesis of cardiolipin by transferring a phosphatidyl group from a second CDP-diacylglycerol to PG. It requires a divalent metal cation cofactor.

References:
PMID 21676256, PMID 22409430, PMID 21985965, PMID 10731132, PMID 12537568, PMID 12537572